Organism: Escherichia coli
Category: Metabolic

Summary
Phospholipids are membrane components in E. coli. The major phospholipids of E. coli are phosphatidylethanolamine, phosphatidylglycerol and cardiolipin. All phospholipids contain sn-glycerol-3-phosphate esterified with fatty acids at the sn-1 and sn-2 positions. The reaction starts from a glycerone phosphate (dihydroxyacetone phosphate) produced in glycolysis. The glycerone phosphate is transformed to a sn-glycerol 3-phosphate (glycerol 3 phosphate) by NADPH driven glycerol-3-phosphate dehydrogenase. Sn-glycerol 3-phosphate is transformed to a 1-acyl-sn-glycerol 3-phosphate(1-oleyl-2-lyso-phosphatidate , 1-palmitoylglycerol 3-phosphate , 1-stearoyl-sn-glycerol 3-phosphate). This can be achieve by a sn-glycerol-3-phosphate 1-0-acyltransferase that interacts either with a long-chain acyl-CoA or with an acyl-[acp]. The 1-acyl-sn-glycerol 3-phosphate is transformed into a 1,2-diacyl-sn-glycerol 3-phosphate through a 1-acylglycerol-3-phosphate O-acyltransferase. This compound is then converted into a CPD-diacylglycerol through a CTP (phosphatidate cytididyltransferase. CPD-diacylglycerol can be transformed either to a L-1-phosphatidylserine or a L-1-phosphatidylglycerol-phosphate through a phosphatidylserine synthase or a phosphatidylglycerophosphate synthase respectively. The L-1-phosphatidylserine transforms into L-1-phosphatidylethanolamine through a phosphatidylserine decarboxylase, o the other hand L-1-phosphatidylglycerol-phosphate gets transformed into a L-1-phosphatidyl-glycerol through a phosphatidylglycerophosphatase. These 2 products combines produce a cardiolipin and a ethanolamine. The L-1 phosphatidyl-glycerol can also interact with cardiolipin synthase resulting in a glycerol and a cardiolipin.

References
PMID 26443744

Pathway: Phospholipid Biosynthesis CL(10:0/16:0/18:0/24:1(9Z)) (PW756811)